Organism: Homo sapiens

Associated metabolites:
PE(24:1(15Z)/22:2(13Z,16Z)); PE(24:1(15Z)/22:4(7Z,10Z,13Z,16Z)); PE(24:1(15Z)/22:5(4Z,7Z,10Z,13Z,16Z)); PE(24:1(15Z)/22:5(7Z,10Z,13Z,16Z,19Z)); PE(24:1(15Z)/22:6(4Z,7Z,10Z,13Z,16Z,19Z)); PE(24:1(15Z)/24:0); PE(24:1(15Z)/24:1(15Z)); PE(24:1(15Z)/P-16:0); PE(24:1(15Z)/P-18:0); PE(24:1(15Z)/P-18:1(11Z)); PE(24:1(15Z)/P-18:1(9Z)); PS(18:0/18:1(9Z)); PS(18:0/20:0); PS(18:0/20:4(8Z,11Z,14Z,17Z)); PS(18:0/22:5(7Z,10Z,13Z,16Z,19Z)); PS(18:0/22:6(4Z,7Z,10Z,13Z,16Z,19Z)); Calcium; PC(20:3(8Z,11Z,14Z)/20:1(11Z)); PC(22:1(13Z)/18:1(11Z)); PC(P-16:0/14:0); PC(P-16:0/14:1(9Z)); PC(P-16:0/15:0); PC(P-16:0/16:0); PC(P-16:0/16:1(9Z)); PC(P-16:0/18:0); PC(P-16:0/18:1(11Z)); PC(P-16:0/18:1(9Z)); PC(P-16:0/18:2(9Z,12Z)); PC(P-16:0/18:3(6Z,9Z,12Z)); PC(P-16:0/18:3(9Z,12Z,15Z)); PC(P-16:0/18:4(6Z,9Z,12Z,15Z)); PC(P-16:0/20:0); PC(P-16:0/20:1(11Z)); PC(P-16:0/20:2(11Z,14Z)); PC(P-16:0/20:3(5Z,8Z,11Z)); PC(P-16:0/20:3(8Z,11Z,14Z)); PC(P-16:0/20:4(5Z,8Z,11Z,14Z)); PC(P-16:0/20:4(8Z,11Z,14Z,17Z)); PC(P-16:0/20:5(5Z,8Z,11Z,14Z,17Z)); PC(P-16:0/22:0); PC(P-16:0/22:1(13Z)); PC(P-16:0/22:2(13Z,16Z)); PC(P-16:0/22:4(7Z,10Z,13Z,16Z)); PC(P-16:0/22:5(4Z,7Z,10Z,13Z,16Z)); PC(P-16:0/22:5(7Z,10Z,13Z,16Z,19Z)); PC(P-16:0/22:6(4Z,7Z,10Z,13Z,16Z,19Z)); PC(P-16:0/24:0); PC(P-16:0/24:1(15Z)); PC(P-16:0/P-16:0); PC(P-16:0/P-18:1(11Z)); PC(P-16:0/P-18:1(9Z)); PC(P-18:0/14:0); PC(P-18:0/14:1(9Z)); PC(P-18:0/15:0); PC(P-18:0/16:0); PC(P-18:0/16:1(9Z)); PC(P-18:0/18:0); PC(P-18:0/18:1(11Z)); PC(P-18:0/18:1(9Z)); PC(P-18:0/18:2(9Z,12Z)); PC(P-18:0/18:3(6Z,9Z,12Z)); PC(P-18:0/18:3(9Z,12Z,15Z)); PC(P-18:0/18:4(6Z,9Z,12Z,15Z)); PC(P-18:0/20:0); PC(P-18:0/20:1(11Z)); PC(P-18:0/20:2(11Z,14Z)); PC(P-18:0/20:3(5Z,8Z,11Z)); PC(P-18:0/20:3(8Z,11Z,14Z)); PC(P-18:0/20:4(5Z,8Z,11Z,14Z)); PC(P-18:0/20:4(8Z,11Z,14Z,17Z)); PC(P-18:0/20:5(5Z,8Z,11Z,14Z,17Z)); PC(P-18:0/22:0); PC(P-18:0/22:1(13Z)); PC(P-18:0/22:2(13Z,16Z)); PC(P-18:0/22:4(7Z,10Z,13Z,16Z)); PC(P-18:0/22:5(4Z,7Z,10Z,13Z,16Z)); PC(P-18:0/22:5(7Z,10Z,13Z,16Z,19Z)); PC(P-18:0/22:6(4Z,7Z,10Z,13Z,16Z,19Z)); PC(P-18:0/24:0); PC(P-18:0/24:1(15Z)); PC(P-18:0/P-18:1(11Z)); PC(P-18:0/P-18:1(9Z)); PC(P-18:1(11Z)/14:0); PC(P-18:1(11Z)/14:1(9Z)); PC(P-18:1(11Z)/15:0); PC(P-18:1(11Z)/16:0); PC(P-18:1(11Z)/16:1(9Z)); PC(P-18:1(11Z)/18:0); PC(P-18:1(11Z)/18:1(11Z)); PC(P-18:1(11Z)/18:1(9Z)); PC(P-18:1(11Z)/18:2(9Z,12Z)); PC(P-18:1(11Z)/18:3(6Z,9Z,12Z)); PC(P-18:1(11Z)/18:3(9Z,12Z,15Z)); PC(P-18:1(11Z)/18:4(6Z,9Z,12Z,15Z)); PC(P-18:1(11Z)/20:0); PC(P-18:1(11Z)/20:1(11Z)); PC(P-18:1(11Z)/20:2(11Z,14Z)); PC(P-18:1(11Z)/20:3(5Z,8Z,11Z)); PC(P-18:1(11Z)/20:3(8Z,11Z,14Z)); PC(P-18:1(11Z)/20:4(5Z,8Z,11Z,14Z)); PC(P-18:1(11Z)/20:4(8Z,11Z,14Z,17Z)); PC(P-18:1(11Z)/20:5(5Z,8Z,11Z,14Z,17Z)); PC(P-18:1(11Z)/22:0); PC(P-18:1(11Z)/22:1(13Z)); PC(P-18:1(11Z)/22:2(13Z,16Z)); PC(P-18:1(11Z)/22:4(7Z,10Z,13Z,16Z)); PC(P-18:1(11Z)/22:5(4Z,7Z,10Z,13Z,16Z)); PC(P-18:1(11Z)/22:5(7Z,10Z,13Z,16Z,19Z)); PC(P-18:1(11Z)/22:6(4Z,7Z,10Z,13Z,16Z,19Z)); PC(P-18:1(11Z)/24:0); PC(P-18:1(11Z)/24:1(15Z)); PC(P-18:1(11Z)/P-16:0); PC(P-18:1(11Z)/P-18:0); PC(P-18:1(11Z)/P-18:1(11Z)); PC(P-18:1(11Z)/P-18:1(9Z)); PC(P-18:1(9Z)/14:0); PC(P-18:1(9Z)/14:1(9Z)); PC(P-18:1(9Z)/15:0); PC(P-18:1(9Z)/16:0); PC(P-18:1(9Z)/16:1(9Z)); PC(P-18:1(9Z)/18:0); PC(P-18:1(9Z)/18:1(11Z)); PC(P-18:1(9Z)/18:1(9Z)); PC(P-18:1(9Z)/18:2(9Z,12Z)); PC(P-18:1(9Z)/18:3(6Z,9Z,12Z)); PC(P-18:1(9Z)/18:3(9Z,12Z,15Z)); PC(P-18:1(9Z)/18:4(6Z,9Z,12Z,15Z)); PC(P-18:1(9Z)/20:0); PC(P-18:1(9Z)/20:1(11Z)); PC(P-18:1(9Z)/20:2(11Z,14Z)); PC(P-18:1(9Z)/20:3(5Z,8Z,11Z)); PC(P-18:1(9Z)/20:3(8Z,11Z,14Z)); PC(P-18:1(9Z)/20:4(5Z,8Z,11Z,14Z)); PC(P-18:1(9Z)/20:4(8Z,11Z,14Z,17Z)); PC(P-18:1(9Z)/20:5(5Z,8Z,11Z,14Z,17Z)); PC(P-18:1(9Z)/22:0); PC(P-18:1(9Z)/22:1(13Z)); PC(P-18:1(9Z)/22:2(13Z,16Z)); PC(P-18:1(9Z)/22:4(7Z,10Z,13Z,16Z)); PC(P-18:1(9Z)/22:5(4Z,7Z,10Z,13Z,16Z)); PC(P-18:1(9Z)/22:5(7Z,10Z,13Z,16Z,19Z)); PC(P-18:1(9Z)/22:6(4Z,7Z,10Z,13Z,16Z,19Z)); PC(P-18:1(9Z)/24:0); PC(P-18:1(9Z)/24:1(15Z)); PC(P-18:1(9Z)/P-16:0); PC(P-18:1(9Z)/P-18:0); PC(P-18:1(9Z)/P-18:1(11Z)); PC(P-18:1(9Z)/P-18:1(9Z)); PE(P-16:0/14:0); PE(P-16:0/14:1(9Z)); PE(P-16:0/15:0); PE(P-16:0/16:0); PE(P-16:0/16:1(9Z)); PE(P-16:0/18:0); PEP-16:0/18:1(11Z)); PE(P-16:0/18:1(9Z)); PE(P-16:0/18:2(9Z,12Z)); PE(P-16:0/18:3(6Z,9Z,12Z)); PE(P-16:0/18:3(9Z,12Z,15Z)); PE(P-16:0/18:4(6Z,9Z,12Z,15Z)); PE(P-16:0/20:0); PE(P-16:0/20:1(11Z)); PE(P-16:0/20:2(11Z,14Z)); PE(P-16:0/20:3(5Z,8Z,11Z)); PE(P-16:0/20:3(8Z,11Z,14Z)); PE(P-16:0/20:4(5Z,8Z,11Z,14Z)); PE(P-16:0/20:4(8Z,11Z,14Z,17Z)); PE(P-16:0/20:5(5Z,8Z,11Z,14Z,17Z)); PE(P-16:0/22:0); PE(P-16:0/22:1(13Z)); PE(P-16:0/22:2(13Z,16Z)); PE(P-16:0/22:4(7Z,10Z,13Z,16Z)); PE(P-16:0/22:5(4Z,7Z,10Z,13Z,16Z)); PE(P-16:0/22:5(7Z,10Z,13Z,16Z,19Z)); PE(P-16:0/24:0); PE(P-16:0/24:1(15Z)); PE(P-18:0/14:0); PE(P-18:0/14:1(9Z)); PE(P-18:0/15:0); PE(P-18:0/16:0); PE(P-18:0/16:1(9Z)); PE(P-18:0/18:0); PE(P-18:0/18:1(11Z)); PE(P-18:0/18:1(9Z)); PE(P-18:0/18:2(9Z,12Z)); PE(P-18:0/18:3(6Z,9Z,12Z)); PE(P-18:0/18:3(9Z,12Z,15Z)); PE(P-18:0/18:4(6Z,9Z,12Z,15Z)); PE(P-18:0/20:0); PE(P-18:0/20:1(11Z)); PE(P-18:0/20:2(11Z,14Z)); PE(P-18:0/20:3(5Z,8Z,11Z)); PE(P-18:0/20:3(8Z,11Z,14Z)); PE(P-18:0/20:4(8Z,11Z,14Z,17Z)); PE(P-18:0/20:5(5Z,8Z,11Z,14Z,17Z)); PE(P-18:0/22:0); PE(P-18:0/22:1(13Z)); PE(P-18:0/22:2(13Z,16Z)); PE(P-18:0/22:4(7Z,10Z,13Z,16Z)); PE(P-18:0/22:5(4Z,7Z,10Z,13Z,16Z)); PE(P-18:0/22:5(7Z,10Z,13Z,16Z,19Z)); PE(P-18:0/22:6(4Z,7Z,10Z,13Z,16Z,19Z)); PE(P-18:0/24:0); PE(P-18:0/24:1(15Z)); PE(P-18:1(11Z)/14:0); PE(P-18:1(11Z)/14:1(9Z)); PE(P-18:1(11Z)/15:0); PE(P-18:1(11Z)/16:0); PE(P-18:1(11Z)/16:1(9Z)); PE(P-18:1(11Z)/18:0); PE(P-18:1(11Z)/18:1(11Z)); PE(P-18:1(11Z)/18:1(9Z)); PE(P-18:1(11Z)/18:2(9Z,12Z)); PE(P-18:1(11Z)/18:3(6Z,9Z,12Z)); PE(P-18:1(11Z)/18:3(9Z,12Z,15Z)); PE(P-18:1(11Z)/18:4(6Z,9Z,12Z,15Z)); PE(P-18:1(11Z)/20:0); PE(P-18:1(11Z)/20:1(11Z)); PE(P-18:1(11Z)/20:2(11Z,14Z)); PE(P-18:1(11Z)/20:3(5Z,8Z,11Z)); PE(P-18:1(11Z)/20:3(8Z,11Z,14Z)); PE(P-18:1(11Z)/20:4(5Z,8Z,11Z,14Z)); PE(P-18:1(11Z)/20:4(8Z,11Z,14Z,17Z)); PE(P-18:1(11Z)/20:5(5Z,8Z,11Z,14Z,17Z)); PE(P-18:1(11Z)/22:0); PE(P-18:1(11Z)/22:1(13Z)); PE(P-18:1(11Z)/22:2(13Z,16Z)); PE(P-18:1(11Z)/22:4(7Z,10Z,13Z,16Z)); PE(P-18:1(11Z)/22:5(4Z,7Z,10Z,13Z,16Z)); PE(P-18:1(11Z)/22:5(7Z,10Z,13Z,16Z,19Z)); PE(P-18:1(11Z)/22:6(4Z,7Z,10Z,13Z,16Z,19Z)); PE(P-18:1(11Z)/24:0); PE(P-18:1(11Z)/24:1(15Z)); PE(P-18:1(9Z)/14:0); PE(P-18:1(9Z)/14:1(9Z)); PE(P-18:1(9Z)/15:0); PE(P-18:1(9Z)/16:0); PE(P-18:1(9Z)/16:1(9Z)); PE(P-18:1(9Z)/18:0); PE(P-18:1(9Z)/18:1(11Z)); PE(P-18:1(9Z)/18:1(9Z)); PE(P-18:1(9Z)/18:2(9Z,12Z)); PE(P-18:1(9Z)/18:3(6Z,9Z,12Z)); PE(P-18:1(9Z)/18:3(9Z,12Z,15Z)); PE(P-18:1(9Z)/18:4(6Z,9Z,12Z,15Z)); PE(P-18:1(9Z)/20:0); PE(P-18:1(9Z)/20:1(11Z)); PE(P-18:1(9Z)/20:2(11Z,14Z)); PE(P-18:1(9Z)/20:3(5Z,8Z,11Z)); PE(P-18:1(9Z)/20:3(8Z,11Z,14Z)); PE(P-18:1(9Z)/20:4(5Z,8Z,11Z,14Z)); PE(P-18:1(9Z)/20:4(8Z,11Z,14Z,17Z)); PE(P-18:1(9Z)/20:5(5Z,8Z,11Z,14Z,17Z)); PE(P-18:1(9Z)/22:0); PE(P-18:1(9Z)/22:1(13Z)); PE(P-18:1(9Z)/22:2(13Z,16Z)); PE(P-18:1(9Z)/22:4(7Z,10Z,13Z,16Z)); PE(P-18:1(9Z)/22:5(4Z,7Z,10Z,13Z,16Z)); PE(P-18:1(9Z)/22:5(7Z,10Z,13Z,16Z,19Z)); PE(P-18:1(9Z)/22:6(4Z,7Z,10Z,13Z,16Z,19Z)); PE(P-18:1(9Z)/24:0); PE(P-18:1(9Z)/24:1(15Z)); LysoPE(P-16:0/0:0) (PMID 12486725); PE(O-16:0/18:1(9Z)) (PMID 12486725); PS(16:0/16:0) (PMID 12486725); PC(O-16:0/18:2(9Z,12Z)) (PMID 12486725); PE(P-18:0/20:4(5Z,8Z,11Z,14Z)) (PMID 12486725); PE(P-16:0/22:6(4Z,7Z,10Z,13Z,16Z,19Z)) (PMID 12486725); PC(18:1(9Z)e/2:0); PS(14:0/14:0); PS(14:0/14:1(9Z)); PS(14:0/16:0); PS(14:0/16:1(9Z)); PS(14:0/18:0); PS(14:0/18:1(9Z)); PS(14:0/18:2(9Z,12Z)); PS(14:0/18:3(9Z,12Z,15Z)); PS(14:0/20:3(8Z,11Z,14Z)); PS(14:0/20:4(5Z,8Z,11Z,14Z)); PS(14:0/22:6(4Z,7Z,10Z,13Z,16Z,19Z)); PS(14:1(9Z)/14:0); PS(14:1(9Z)/14:1(9Z)); PS(14:1(9Z)/16:0); PS(14:1(9Z)/16:1(9Z)); PS(14:1(9Z)/18:0); PS(14:1(9Z)/18:1(9Z)); PS(14:1(9Z)/18:2(9Z,12Z)); PS(14:1(9Z)/18:3(9Z,12Z,15Z)); PS(14:1(9Z)/20:3(8Z,11Z,14Z)); PS(14:1(9Z)/20:4(5Z,8Z,11Z,14Z)); PS(14:1(9Z)/22:6(4Z,7Z,10Z,13Z,16Z,19Z)); PS(16:0/14:0); PS(16:0/14:1(9Z)); PS(16:0/16:1(9Z)); PS(16:0/18:0); PS(16:0/18:1(9Z)); PS(16:0/18:2(9Z,12Z)); PS(16:0/18:3(9Z,12Z,15Z)); PS(16:0/20:3(8Z,11Z,14Z)); PS(16:0/20:4(5Z,8Z,11Z,14Z)); PS(16:0/22:6(4Z,7Z,10Z,13Z,16Z,19Z)); PS(16:1(9Z)/14:0); PS(16:1(9Z)/14:1(9Z)); PS(16:1(9Z)/16:0); PS(16:1(9Z)/16:1(9Z)); PS(16:1(9Z)/18:0); PS(16:1(9Z)/18:1(9Z)); PS(16:1(9Z)/18:2(9Z,12Z)); PS(16:1(9Z)/18:3(9Z,12Z,15Z)); PS(16:1(9Z)/20:3(8Z,11Z,14Z)); PS(16:1(9Z)/20:4(5Z,8Z,11Z,14Z)); PS(16:1(9Z)/22:6(4Z,7Z,10Z,13Z,16Z,19Z)); PS(18:0/14:0); PS(18:0/14:1(9Z)); PS(18:0/16:0); PS(18:0/16:1(9Z)); PS(18:0/18:0); PS(18:0/18:2(9Z,12Z)); PS(18:0/18:3(9Z,12Z,15Z)); PS(18:0/20:3(8Z,11Z,14Z)); PS(18:0/20:4(5Z,8Z,11Z,14Z)); PS(18:1(9Z)/14:0); PS(18:1(9Z)/14:1(9Z)); PS(18:1(9Z)/16:0); PS(18:1(9Z)/16:1(9Z)); PS(18:1(9Z)/18:0); PS(18:1(9Z)/18:1(9Z)); PS(18:1(9Z)/18:2(9Z,12Z)); PS(18:1(9Z)/18:3(9Z,12Z,15Z)); PS(18:1(9Z)/20:3(8Z,11Z,14Z)); PS(18:1(9Z)/20:4(5Z,8Z,11Z,14Z)); PS(18:1(9Z)/22:6(4Z,7Z,10Z,13Z,16Z,19Z)); PS(18:2(9Z,12Z)/14:0); PS(18:2(9Z,12Z)/14:1(9Z)); PS(18:2(9Z,12Z)/16:0); PS(18:2(9Z,12Z)/16:1(9Z)); PS(18:2(9Z,12Z)/18:0); PS(18:2(9Z,12Z)/18:1(9Z)); PS(18:2(9Z,12Z)/18:2(9Z,12Z)); PS(18:2(9Z,12Z)/18:3(9Z,12Z,15Z)); PS(18:2(9Z,12Z)/20:3(8Z,11Z,14Z)); PS(18:2(9Z,12Z)/20:4(5Z,8Z,11Z,14Z)); PS(18:2(9Z,12Z)/22:6(4Z,7Z,10Z,13Z,16Z,19Z)); PS(18:3(9Z,12Z,15Z)/14:0); PS(18:3(9Z,12Z,15Z)/14:1(9Z)); PS(18:3(9Z,12Z,15Z)/16:0); PS(18:3(9Z,12Z,15Z)/16:1(9Z)); PS(18:3(9Z,12Z,15Z)/18:0); PS(18:3(9Z,12Z,15Z)/18:1(9Z)); PS(18:3(9Z,12Z,15Z)/18:2(9Z,12Z)); PS(18:3(9Z,12Z,15Z)/18:3(9Z,12Z,15Z)); PS(18:3(9Z,12Z,15Z)/20:3(8Z,11Z,14Z)); PS(18:3(9Z,12Z,15Z)/20:4(5Z,8Z,11Z,14Z)); PS(18:3(9Z,12Z,15Z)/22:6(4Z,7Z,10Z,13Z,16Z,19Z)); PS(20:3(8Z,11Z,14Z)/14:0); PS(20:3(8Z,11Z,14Z)/14:1(9Z)); PS(20:3(8Z,11Z,14Z)/16:0); PS(20:3(8Z,11Z,14Z)/16:1(9Z)); PS(20:3(8Z,11Z,14Z)/18:0); PS(20:3(8Z,11Z,14Z)/18:1(9Z)); PS(20:3(8Z,11Z,14Z)/18:2(9Z,12Z)); PS(20:3(8Z,11Z,14Z)/18:3(9Z,12Z,15Z)); PS(20:3(8Z,11Z,14Z)/20:3(8Z,11Z,14Z)); PS(20:3(8Z,11Z,14Z)/20:4(5Z,8Z,11Z,14Z)); PS(20:3(8Z,11Z,14Z)/22:6(4Z,7Z,10Z,13Z,16Z,19Z)); PS(20:4(5Z,8Z,11Z,14Z)/14:0); PS(20:4(5Z,8Z,11Z,14Z)/14:1(9Z)); PS(20:4(5Z,8Z,11Z,14Z)/16:0); PS(20:4(5Z,8Z,11Z,14Z)/16:1(9Z)); PS(20:4(5Z,8Z,11Z,14Z)/18:0); PS(20:4(5Z,8Z,11Z,14Z)/18:1(9Z)); PS(20:4(5Z,8Z,11Z,14Z)/18:2(9Z,12Z)); PS(20:4(5Z,8Z,11Z,14Z)/18:3(9Z,12Z,15Z)); PS(20:4(5Z,8Z,11Z,14Z)/20:3(8Z,11Z,14Z)); PS(20:4(5Z,8Z,11Z,14Z)/20:4(5Z,8Z,11Z,14Z)); PS(20:4(5Z,8Z,11Z,14Z)/22:6(4Z,7Z,10Z,13Z,16Z,19Z)); PS(22:6(4Z,7Z,10Z,13Z,16Z,19Z)/14:0); PS(22:6(4Z,7Z,10Z,13Z,16Z,19Z)/14:1(9Z)); PS(22:6(4Z,7Z,10Z,13Z,16Z,19Z)/16:0); PS(22:6(4Z,7Z,10Z,13Z,16Z,19Z)/16:1(9Z)); PS(22:6(4Z,7Z,10Z,13Z,16Z,19Z)/18:0); PS(22:6(4Z,7Z,10Z,13Z,16Z,19Z)/18:1(9Z)); PS(22:6(4Z,7Z,10Z,13Z,16Z,19Z)/18:2(9Z,12Z)); PS(22:6(4Z,7Z,10Z,13Z,16Z,19Z)/18:3(9Z,12Z,15Z)); PS(22:6(4Z,7Z,10Z,13Z,16Z,19Z)/20:3(8Z,11Z,14Z)); PS(22:6(4Z,7Z,10Z,13Z,16Z,19Z)/20:4(5Z,8Z,11Z,14Z)); PS(22:6(4Z,7Z,10Z,13Z,16Z,19Z)/22:6(4Z,7Z,10Z,13Z,16Z,19Z)); PC(O-14:0/16:0); PC(O-14:0/16:1(9Z)); PC(O-16:0/14:1(9Z)); PC(O-16:0/16:1(9Z)); PC(O-16:0/18:0); PC(O-16:0/20:0); PC(O-16:0/20:4(8Z,11Z,14Z,17Z)); PC(O-16:0/22:0); PC(O-16:0/22:6(4Z,7Z,10Z,13Z,16Z,19Z)); PC(O-16:1(9Z)/14:1(9Z)); PC(O-16:1(9Z)/16:1(9Z)); PC(O-16:1(9Z)/18:0); PC(O-16:1(9Z)/18:2(9Z,12Z)); PC(O-16:1(9Z)/20:0); PC(O-16:1(9Z)/20:4(8Z,11Z,14Z,17Z)); PC(O-16:1(9Z)/22:0); PC(O-18:0/18:0); PC(O-18:0/18:2(9Z,12Z)); PC(O-18:0/20:0); PC(O-18:0/20:4(8Z,11Z,14Z,17Z)); PC(O-18:0/22:0); PC(O-18:0/22:6(4Z,7Z,10Z,13Z,16Z,19Z)); PC(O-18:0/24:0); PC(O-18:1(11Z)/16:0); PC(O-18:1(11Z)/18:2(9Z,12Z)); PC(O-18:1(9Z)/16:0); PC(O-18:1(9Z)/18:0); PC(O-18:1(9Z)/18:1(11Z)); PC(O-18:1(9Z)/18:2(9Z,12Z)); PC(O-18:1(9Z)/20:0); PC(O-18:1(9Z)/20:1(11Z)); PC(O-18:1(9Z)/20:4(8Z,11Z,14Z,17Z)); PC(O-18:1(9Z)/22:0); PC(O-18:1(9Z)/24:0); PC(O-18:2(9Z,12Z)/18:2(9Z,12Z)); PC(O-18:2(9Z,12Z)/20:0); PC(O-18:2(9Z,12Z)/22:0); PC(O-18:2(9Z,12Z)/24:0); PC(O-20:0/18:3(6Z,9Z,12Z)); PC(O-20:0/18:3(9Z,12Z,15Z)); PC(O-20:0/20:0); PC(O-20:0/20:4(8Z,11Z,14Z,17Z)); PC(O-20:0/22:0); PC(O-20:1(11Z)/20:4(8Z,11Z,14Z,17Z)); PC(O-22:0/18:3(6Z,9Z,12Z)); PC(O-22:0/18:3(9Z,12Z,15Z)); PC(O-22:0/20:1(11Z)); PC(O-22:0/20:4(8Z,11Z,14Z,17Z)); PC(O-22:0/22:3(10Z,13Z,16Z)); PC(O-22:0/22:6(4Z,7Z,10Z,13Z,16Z,19Z)); PC(O-22:1(13Z)/20:4(8Z,11Z,14Z,17Z)); PC(O-22:1(13Z)/22:2(13Z,16Z)); PC(O-22:1(13Z)/22:3(10Z,13Z,16Z)); PC(O-22:2(13Z,16Z)/20:2(11Z,14Z)); PC(O-22:2(13Z,16Z)/22:2(13Z,16Z)); PC(O-22:2(13Z,16Z)/22:3(10Z,13Z,16Z)); PC(O-22:3(10Z,13Z,16Z)/22:3(10Z,13Z,16Z)); PC(O-24:0/18:3(6Z,9Z,12Z)); PC(O-24:0/18:3(9Z,12Z,15Z)); PC(O-24:0/20:4(8Z,11Z,14Z,17Z)); PC(14:0/18:1(12Z)-2OH(9,10)); PC(14:0/18:1(12Z)-O(9S,10R)); PC(14:0/18:1(9Z)-O(12,13)); PC(14:0/18:2(10E,12Z)+=O(9)); PC(14:0/18:2(9Z,11E)+=O(13)); PC(14:0/18:3(10,12,15)-OH(9)); PC(14:0/18:3(9,11,15)-OH(13)); PC(14:0/20:3(5Z,11Z,14Z)-O(8,9)); PC(14:0/20:3(5Z,8Z,11Z)-O(14R,15S)); PC(14:0/20:3(5Z,8Z,14Z)-O(11S,12R)); PC(14:0/20:3(6,8,11)-OH(5)); PC(14:0/20:3(8Z,11Z,14Z)-2OH(5,6)); PC(14:0/20:3(8Z,11Z,14Z)-O(5,6)); PC(14:0/20:4(5E,8Z,12Z,14Z)-OH(11R)); PC(14:0/20:4(5Z,7E,11Z,14Z)-OH(9)); PC(14:0/20:4(5Z,8Z,10E,14Z)-OH(12S)); PC(14:0/20:4(5Z,8Z,11Z,13E)+=O(15)); PC(14:0/20:4(5Z,8Z,11Z,13E)-OH(15S)); PC(14:0/20:4(5Z,8Z,11Z,14Z)-OH(16R)); PC(14:0/20:4(5Z,8Z,11Z,14Z)-OH(17)); PC(14:0/20:4(5Z,8Z,11Z,14Z)-OH(18R)); PC(14:0/20:4(5Z,8Z,11Z,14Z)-OH(19S)); PC(14:0/20:4(5Z,8Z,11Z,14Z)-OH(20)); PC(14:0/20:4(6E,8Z,11Z,13E)-2OH(5S,15S)); PC(14:0/20:4(6E,8Z,11Z,14Z)+=O(5)); PC(14:0/20:4(6E,8Z,11Z,14Z)-OH(5S)); PC(14:0/20:4(6Z,8E,10E,14Z)-2OH(5S,12R)); PC(14:0/20:4(7E,9E,11Z,13E)-3OH(5S,6R,15S)); PC(14:0/20:4(8Z,11Z,14Z,17Z)-2OH(5S,6R)); PC(14:0/20:5(5Z,8Z,10E,14Z,17Z)-OH(12)); PC(14:0/20:5(5Z,8Z,11Z,14Z,16E)-OH(18)); PC(14:0/20:5(5Z,8Z,11Z,14Z,16E)-OH(18R)); PC(14:0/20:5(6E,8Z,11Z,14Z,17Z)-OH(5)); PC(14:0/20:5(7Z,9Z,11E,13E,17Z)-3OH(5,6,15)); PC(14:0/22:5(4Z,7Z,10Z,13Z,19Z)-O(16,17)); PC(14:0/22:6(4Z,7Z,10Z,12E,16Z,19Z)-OH(14)); PC(14:0/22:6(4Z,7Z,10Z,13E,15E,19Z)-OH(17)); PC(14:0/22:6(4Z,7Z,11E,13Z,15E,19Z)-2OH(10S,17)); PC(14:0/22:6(4Z,8Z,10Z,13Z,16Z,19Z)-OH(7)); PC(14:0/22:6(5Z,7Z,10Z,13Z,16Z,19Z)-OH(4)); PC(14:0/22:6(5Z,8E,10Z,13Z,15E,19Z)-2OH(7S, 17S)); PC(14:0/5-iso PGF2VI); PC(14:0/6 keto-PGF1alpha); PC(14:0/LTE4); PC(14:0/PGD1); PC(14:0/PGD2); PC(14:0/PGE1); PC(14:0/PGE2); PC(14:0/PGF1alpha); PC(14:0/PGF2alpha); PC(14:0/PGJ2); PC(14:0/TXB2); PC(14:1(9Z)/18:1(12Z)-2OH(9,10)); PC(14:1(9Z)/18:1(12Z)-O(9S,10R)); PC(14:1(9Z)/18:1(9Z)-O(12,13)); PC(14:1(9Z)/18:2(10E,12Z)+=O(9)); PC(14:1(9Z)/18:2(9Z,11E)+=O(13)); PC(14:1(9Z)/18:3(10,12,15)-OH(9)); PC(14:1(9Z)/18:3(9,11,15)-OH(13)); PC(14:1(9Z)/20:3(5Z,11Z,14Z)-O(8,9)); PC(14:1(9Z)/20:3(5Z,8Z,11Z)-O(14R,15S)); PC(14:1(9Z)/20:3(5Z,8Z,14Z)-O(11S,12R)); PC(14:1(9Z)/20:3(6,8,11)-OH(5)); PC(14:1(9Z)/20:3(8Z,11Z,14Z)-2OH(5,6)); PC(14:1(9Z)/20:3(8Z,11Z,14Z)-O(5,6)); PC(14:1(9Z)/20:4(5E,8Z,12Z,14Z)-OH(11R)); PC(14:1(9Z)/20:4(5Z,7E,11Z,14Z)-OH(9)); PC(14:1(9Z)/20:4(5Z,8Z,10E,14Z)-OH(12S)); PC(14:1(9Z)/20:4(5Z,8Z,11Z,13E)+=O(15)); PC(14:1(9Z)/20:4(5Z,8Z,11Z,13E)-OH(15S)); PC(14:1(9Z)/20:4(5Z,8Z,11Z,14Z)-OH(16R)); PC(14:1(9Z)/20:4(5Z,8Z,11Z,14Z)-OH(17)); PC(14:1(9Z)/20:4(5Z,8Z,11Z,14Z)-OH(18R)); PC(14:1(9Z)/20:4(5Z,8Z,11Z,14Z)-OH(19S)); PC(14:1(9Z)/20:4(5Z,8Z,11Z,14Z)-OH(20)); PC(14:1(9Z)/20:4(6E,8Z,11Z,13E)-2OH(5S,15S)); PC(14:1(9Z)/20:4(6E,8Z,11Z,14Z)+=O(5)); PC(14:1(9Z)/20:4(6E,8Z,11Z,14Z)-OH(5S)); PC(14:1(9Z)/20:4(6Z,8E,10E,14Z)-2OH(5S,12R)); PC(14:1(9Z)/20:4(7E,9E,11Z,13E)-3OH(5S,6R,15S)); PC(14:1(9Z)/20:4(8Z,11Z,14Z,17Z)-2OH(5S,6R)); PC(14:1(9Z)/20:5(5Z,8Z,10E,14Z,17Z)-OH(12)); PC(14:1(9Z)/20:5(5Z,8Z,11Z,14Z,16E)-OH(18)); PC(14:1(9Z)/20:5(5Z,8Z,11Z,14Z,16E)-OH(18R)); PC(14:1(9Z)/20:5(6E,8Z,11Z,14Z,17Z)-OH(5)); PC(14:1(9Z)/20:5(7Z,9Z,11E,13E,17Z)-3OH(5,6,15)); PC(14:1(9Z)/22:5(4Z,7Z,10Z,13Z,19Z)-O(16,17)); PC(14:1(9Z)/22:6(4Z,7Z,10Z,12E,16Z,19Z)-OH(14)); PC(14:1(9Z)/22:6(4Z,7Z,10Z,13E,15E,19Z)-OH(17)); PC(14:1(9Z)/22:6(4Z,7Z,11E,13Z,15E,19Z)-2OH(10S,17)); PC(14:1(9Z)/22:6(4Z,8Z,10Z,13Z,16Z,19Z)-OH(7)); PC(14:1(9Z)/22:6(5Z,7Z,10Z,13Z,16Z,19Z)-OH(4)); PC(14:1(9Z)/22:6(5Z,8E,10Z,13Z,15E,19Z)-2OH(7S, 17S)); PC(14:1(9Z)/5-iso PGF2VI); PC(14:1(9Z)/6 keto-PGF1alpha); PC(14:1(9Z)/LTE4); PC(14:1(9Z)/PGD1); PC(14:1(9Z)/PGD2); PC(14:1(9Z)/PGE1); PC(14:1(9Z)/PGE2); PC(14:1(9Z)/PGF1alpha); PC(14:1(9Z)/PGF2alpha); PC(14:1(9Z)/PGJ2); PC(14:1(9Z)/TXB2); PC(15:0/18:1(12Z)-2OH(9,10)); PC(15:0/18:1(12Z)-O(9S,10R)); PC(15:0/18:1(9Z)-O(12,13)); PC(15:0/18:2(10E,12Z)+=O(9)); PC(15:0/18:2(9Z,11E)+=O(13)); PC(15:0/18:3(10,12,15)-OH(9)); PC(15:0/18:3(9,11,15)-OH(13)); PC(15:0/20:3(5Z,11Z,14Z)-O(8,9)); PC(15:0/20:3(5Z,8Z,11Z)-O(14R,15S)); PC(15:0/20:3(5Z,8Z,14Z)-O(11S,12R)); PC(15:0/20:3(6,8,11)-OH(5)); PC(15:0/20:3(8Z,11Z,14Z)-2OH(5,6)); PC(15:0/20:3(8Z,11Z,14Z)-O(5,6)); PC(15:0/20:4(5E,8Z,12Z,14Z)-OH(11R)); PC(15:0/20:4(5Z,7E,11Z,14Z)-OH(9)); PC(15:0/20:4(5Z,8Z,10E,14Z)-OH(12S)); PC(15:0/20:4(5Z,8Z,11Z,13E)+=O(15)); PC(15:0/20:4(5Z,8Z,11Z,13E)-OH(15S)); PC(15:0/20:4(5Z,8Z,11Z,14Z)-OH(16R)); PC(15:0/20:4(5Z,8Z,11Z,14Z)-OH(17)); PC(15:0/20:4(5Z,8Z,11Z,14Z)-OH(18R)); PC(15:0/20:4(5Z,8Z,11Z,14Z)-OH(19S)); PC(15:0/20:4(5Z,8Z,11Z,14Z)-OH(20)); PC(15:0/20:4(6E,8Z,11Z,13E)-2OH(5S,15S)); PC(15:0/20:4(6E,8Z,11Z,14Z)+=O(5)); PC(15:0/20:4(6E,8Z,11Z,14Z)-OH(5S)); PC(15:0/20:4(6Z,8E,10E,14Z)-2OH(5S,12R)); PC(15:0/20:4(7E,9E,11Z,13E)-3OH(5S,6R,15S)); PC(15:0/20:4(8Z,11Z,14Z,17Z)-2OH(5S,6R)); PC(15:0/20:5(5Z,8Z,10E,14Z,17Z)-OH(12)); PC(15:0/20:5(5Z,8Z,11Z,14Z,16E)-OH(18)); PC(15:0/20:5(5Z,8Z,11Z,14Z,16E)-OH(18R)); PC(15:0/20:5(6E,8Z,11Z,14Z,17Z)-OH(5)); PC(15:0/20:5(7Z,9Z,11E,13E,17Z)-3OH(5,6,15)); PC(15:0/22:5(4Z,7Z,10Z,13Z,19Z)-O(16,17)); PC(15:0/22:6(4Z,7Z,10Z,12E,16Z,19Z)-OH(14)); PC(15:0/22:6(4Z,7Z,10Z,13E,15E,19Z)-OH(17)); PC(15:0/22:6(4Z,7Z,11E,13Z,15E,19Z)-2OH(10S,17)); PC(15:0/22:6(4Z,8Z,10Z,13Z,16Z,19Z)-OH(7)); PC(15:0/22:6(5Z,7Z,10Z,13Z,16Z,19Z)-OH(4)); PC(15:0/22:6(5Z,8E,10Z,13Z,15E,19Z)-2OH(7S, 17S)); PC(15:0/5-iso PGF2VI); PC(15:0/6 keto-PGF1alpha); PC(15:0/LTE4); PC(15:0/PGD1); PC(15:0/PGD2); PC(15:0/PGE1); PC(15:0/PGE2); PC(15:0/PGF1alpha); PC(15:0/PGF2alpha); PC(15:0/PGJ2); PC(15:0/TXB2); PC(16:0/18:1(12Z)-2OH(9,10)); PC(16:0/18:1(12Z)-O(9S,10R)); PC(16:0/18:1(9Z)-O(12,13)); PC(16:0/18:2(10E,12Z)+=O(9)); PC(16:0/18:2(9Z,11E)+=O(13)); PC(16:0/18:3(10,12,15)-OH(9)); PC(16:0/18:3(9,11,15)-OH(13)); PC(16:0/19:0); PC(16:0/20:3(5Z,11Z,14Z)-O(8,9)); PC(16:0/20:3(5Z,8Z,11Z)-O(14R,15S)); PC(16:0/20:3(5Z,8Z,14Z)-O(11S,12R)); PC(16:0/20:3(6,8,11)-OH(5)); PC(16:0/20:3(8Z,11Z,14Z)-2OH(5,6)); PC(16:0/20:3(8Z,11Z,14Z)-O(5,6)); PC(16:0/20:4(5E,8Z,12Z,14Z)-OH(11R)); PC(16:0/20:4(5Z,7E,11Z,14Z)-OH(9)); PC(16:0/20:4(5Z,8Z,10E,14Z)-OH(12S)); PC(16:0/20:4(5Z,8Z,11Z,13E)+=O(15)); PC(16:0/20:4(5Z,8Z,11Z,13E)-OH(15S)); PC(16:0/20:4(5Z,8Z,11Z,14Z)-OH(16R)); PC(16:0/20:4(5Z,8Z,11Z,14Z)-OH(17)); PC(16:0/20:4(5Z,8Z,11Z,14Z)-OH(18R)); PC(16:0/20:4(5Z,8Z,11Z,14Z)-OH(19S)); PC(16:0/20:4(5Z,8Z,11Z,14Z)-OH(20)); PC(16:0/20:4(6E,8Z,11Z,13E)-2OH(5S,15S)); PC(16:0/20:4(6E,8Z,11Z,14Z)+=O(5)); PC(16:0/20:4(6E,8Z,11Z,14Z)-OH(5S)); PC(16:0/20:4(6Z,8E,10E,14Z)-2OH(5S,12R)); PC(16:0/20:4(7E,9E,11Z,13E)-3OH(5S,6R,15S)); PC(16:0/20:4(8Z,11Z,14Z,17Z)-2OH(5S,6R)); PC(16:0/20:5(5Z,8Z,10E,14Z,17Z)-OH(12)); PC(16:0/20:5(5Z,8Z,11Z,14Z,16E)-OH(18)); PC(16:0/20:5(5Z,8Z,11Z,14Z,16E)-OH(18R)); PC(16:0/20:5(6E,8Z,11Z,14Z,17Z)-OH(5)); PC(16:0/20:5(7Z,9Z,11E,13E,17Z)-3OH(5,6,15)); PC(16:0/22:5(4Z,7Z,10Z,13Z,19Z)-O(16,17)); PC(16:0/22:6(4Z,7Z,10Z,12E,16Z,19Z)-OH(14)); PC(16:0/22:6(4Z,7Z,10Z,13E,15E,19Z)-OH(17)); PC(16:0/22:6(4Z,7Z,11E,13Z,15E,19Z)-2OH(10S,17)); PC(16:0/22:6(4Z,8Z,10Z,13Z,16Z,19Z)-OH(7)); PC(16:0/22:6(5Z,7Z,10Z,13Z,16Z,19Z)-OH(4)); PC(16:0/22:6(5Z,8E,10Z,13Z,15E,19Z)-2OH(7S, 17S)); PC(16:0/5-iso PGF2VI); PC(16:0/6 keto-PGF1alpha); PC(16:0/LTE4); PC(16:0/PGD1); PC(16:0/PGD2); PC(16:0/PGE1); PC(16:0/PGE2); PC(16:0/PGF1alpha); PC(16:0/PGF2alpha); PC(16:0/PGJ2); PC(16:0/TXB2); PC(16:0p/22:6); PC(16:1(9E)/0:0); PC(16:1(9Z)/17:0); PC(16:1(9Z)/18:1(12Z)-2OH(9,10)); PC(16:1(9Z)/18:1(12Z)-O(9S,10R)); PC(16:1(9Z)/18:1(9Z)-O(12,13)); PC(16:1(9Z)/18:2(10E,12Z)+=O(9)); PC(16:1(9Z)/18:2(9Z,11E)+=O(13)); PC(16:1(9Z)/18:3(10,12,15)-OH(9)); PC(16:1(9Z)/18:3(9,11,15)-OH(13)); PC(16:1(9Z)/20:3(5Z,11Z,14Z)-O(8,9)); PC(16:1(9Z)/20:3(5Z,8Z,11Z)-O(14R,15S)); PC(16:1(9Z)/20:3(5Z,8Z,14Z)-O(11S,12R)); PC(16:1(9Z)/20:3(6,8,11)-OH(5)); PC(16:1(9Z)/20:3(8Z,11Z,14Z)-2OH(5,6)); PC(16:1(9Z)/20:3(8Z,11Z,14Z)-O(5,6)); PC(16:1(9Z)/20:4(5E,8Z,12Z,14Z)-OH(11R)); PC(16:1(9Z)/20:4(5Z,7E,11Z,14Z)-OH(9)); PC(16:1(9Z)/20:4(5Z,8Z,10E,14Z)-OH(12S)); PC(16:1(9Z)/20:4(5Z,8Z,11Z,13E)+=O(15)); PC(16:1(9Z)/20:4(5Z,8Z,11Z,13E)-OH(15S)); PC(16:1(9Z)/20:4(5Z,8Z,11Z,14Z)-OH(16R)); PC(16:1(9Z)/20:4(5Z,8Z,11Z,14Z)-OH(17)); PC(16:1(9Z)/20:4(5Z,8Z,11Z,14Z)-OH(18R)); PC(16:1(9Z)/20:4(5Z,8Z,11Z,14Z)-OH(19S)); PC(16:1(9Z)/20:4(5Z,8Z,11Z,14Z)-OH(20)); PC(16:1(9Z)/20:4(6E,8Z,11Z,13E)-2OH(5S,15S)); PC(16:1(9Z)/20:4(6E,8Z,11Z,14Z)+=O(5)); PC(16:1(9Z)/20:4(6E,8Z,11Z,14Z)-OH(5S)); PC(16:1(9Z)/20:4(6Z,8E,10E,14Z)-2OH(5S,12R)); PC(16:1(9Z)/20:4(7E,9E,11Z,13E)-3OH(5S,6R,15S)); PC(16:1(9Z)/20:4(8Z,11Z,14Z,17Z)-2OH(5S,6R)); PC(16:1(9Z)/20:5(5Z,8Z,10E,14Z,17Z)-OH(12)); PC(16:1(9Z)/20:5(5Z,8Z,11Z,14Z,16E)-OH(18)); PC(16:1(9Z)/20:5(5Z,8Z,11Z,14Z,16E)-OH(18R)); PC(16:1(9Z)/20:5(6E,8Z,11Z,14Z,17Z)-OH(5)); PC(16:1(9Z)/20:5(7Z,9Z,11E,13E,17Z)-3OH(5,6,15)); PC(16:1(9Z)/22:5(4Z,7Z,10Z,13Z,19Z)-O(16,17)); PC(16:1(9Z)/22:6(4Z,7Z,10Z,12E,16Z,19Z)-OH(14)); PC(16:1(9Z)/22:6(4Z,7Z,10Z,13E,15E,19Z)-OH(17)); PC(16:1(9Z)/22:6(4Z,7Z,11E,13Z,15E,19Z)-2OH(10S,17)); PC(16:1(9Z)/22:6(4Z,8Z,10Z,13Z,16Z,19Z)-OH(7)); PC(16:1(9Z)/22:6(5Z,7Z,10Z,13Z,16Z,19Z)-OH(4)); PC(16:1(9Z)/22:6(5Z,8E,10Z,13Z,15E,19Z)-2OH(7S, 17S)); PC(16:1(9Z)/5-iso PGF2VI); PC(16:1(9Z)/6 keto-PGF1alpha); PC(16:1(9Z)/LTE4); PC(16:1(9Z)/PGD1); PC(16:1(9Z)/PGD2); PC(16:1(9Z)/PGE1); PC(16:1(9Z)/PGE2); PC(16:1(9Z)/PGF1alpha); PC(16:1(9Z)/PGF2alpha); PC(16:1(9Z)/PGJ2); PC(16:1(9Z)/TXB2); PC(17:0/18:1(12Z)-2OH(9,10)); PC(17:0/18:1(12Z)-O(9S,10R)); PC(17:0/18:1(9Z)-O(12,13)); PC(17:0/18:2(10E,12Z)+=O(9)); PC(17:0/18:2(9Z,11E)+=O(13)); PC(17:0/18:3(10,12,15)-OH(9)); PC(17:0/18:3(9,11,15)-OH(13)); PC(17:0/20:3(5Z,11Z,14Z)-O(8,9)); PC(17:0/20:3(5Z,8Z,11Z)-O(14R,15S)); PC(17:0/20:3(5Z,8Z,14Z)-O(11S,12R)); PC(17:0/20:3(6,8,11)-OH(5)); PC(17:0/20:3(8Z,11Z,14Z)-2OH(5,6)); PC(17:0/20:3(8Z,11Z,14Z)-O(5,6)); PC(17:0/20:4(5E,8Z,12Z,14Z)-OH(11R)); PC(17:0/20:4(5Z,7E,11Z,14Z)-OH(9)); PC(17:0/20:4(5Z,8Z,10E,14Z)-OH(12S)); PC(17:0/20:4(5Z,8Z,11Z,13E)+=O(15)); PC(17:0/20:4(5Z,8Z,11Z,13E)-OH(15S)); PC(17:0/20:4(5Z,8Z,11Z,14Z)-OH(16R)); PC(17:0/20:4(5Z,8Z,11Z,14Z)-OH(17)); PC(17:0/20:4(5Z,8Z,11Z,14Z)-OH(18R)); PC(17:0/20:4(5Z,8Z,11Z,14Z)-OH(19S)); PC(17:0/20:4(5Z,8Z,11Z,14Z)-OH(20)); PC(17:0/20:4(6E,8Z,11Z,13E)-2OH(5S,15S)); PC(17:0/20:4(6E,8Z,11Z,14Z)+=O(5)); PC(17:0/20:4(6E,8Z,11Z,14Z)-OH(5S)); PC(17:0/20:4(6Z,8E,10E,14Z)-2OH(5S,12R)); PC(17:0/20:4(7E,9E,11Z,13E)-3OH(5S,6R,15S)); PC(17:0/20:4(8Z,11Z,14Z,17Z)-2OH(5S,6R)); PC(17:0/20:5(5Z,8Z,10E,14Z,17Z)-OH(12)); PC(17:0/20:5(5Z,8Z,11Z,14Z,16E)-OH(18)); PC(17:0/20:5(5Z,8Z,11Z,14Z,16E)-OH(18R)); PC(17:0/20:5(6E,8Z,11Z,14Z,17Z)-OH(5)); PC(17:0/20:5(7Z,9Z,11E,13E,17Z)-3OH(5,6,15)); PC(17:0/22:5(4Z,7Z,10Z,13Z,19Z)-O(16,17)); PC(17:0/22:6(4Z,7Z,10Z,12E,16Z,19Z)-OH(14)); PC(17:0/22:6(4Z,7Z,10Z,13E,15E,19Z)-OH(17)); PC(17:0/22:6(4Z,7Z,10Z,13Z,16Z,19Z)); PC(17:0/22:6(4Z,7Z,11E,13Z,15E,19Z)-2OH(10S,17)); PC(17:0/22:6(4Z,8Z,10Z,13Z,16Z,19Z)-OH(7)); PC(17:0/22:6(5Z,7Z,10Z,13Z,16Z,19Z)-OH(4)); PC(17:0/22:6(5Z,8E,10Z,13Z,15E,19Z)-2OH(7S, 17S)); PC(17:0/5-iso PGF2VI); PC(17:0/6 keto-PGF1alpha); PC(17:0/LTE4); PC(17:0/PGD1); PC(17:0/PGD2); PC(17:0/PGE1); PC(17:0/PGE2)

Protein: Phospholipid scramblase 1 (gene PLSCR1, UniProt O15162, HMDBP01967, locus 3q23); also called Ca(2+)-dependent phospholipid scramblase 1, Erythrocyte phospholipid scramblase, MmTRA1b, PL scramblase 1 (part 4 of 12)